One subsystem of P3_B1 (Mvgnu/glyclact), a genome-scale metabolic model of an organism or community that the file does not name: 4 reactions and 4 genes.
The model file names no subsystems; reactions are grouped by the subsystem or pathway that their identifiers have in BiGG, VMH, KEGG or MetaCyc, so a group may be only a fragment of its pathway.

1. Fatty acid biosynthesis (n-C14:1)
   Dodecanoyl-ACP (n-C12:0ACP) + 2 H+ + Malonyl-[acyl-carrier protein] + NADPH => Acyl carrier protein + CO2 + H2O + NADP+ + Cis-tetradec-7-enoyl-[acyl-carrier protein] (n-C14:1)  (cytosol)
   Genes: HABNMBOG_00768 or (HABNMBOG_00768 and HABNMBOG_01750)
   MetaNetX MNXR99417

2. B-ketoacyl synthetase (octadecanoate), EC 2.3.1.41
   Acetyl-CoA + 23 H+ + 8 Malonyl CoA + 16 NADPH => 8 CO2 + 9 CoA + 7 H2O + 16 NADP+ + Octadecanoate (n-C18:0)  (cytosol)
   Genes: HABNMBOG_00625 and HABNMBOG_00769
   MetaNetX MNXR100911

3. B-ketoacyl synthetase (n-C18:1)
   Acetyl-CoA + 22 H+ + 8 Malonyl CoA + 15 NADPH => 8 CO2 + 9 CoA + 7 H2O + 15 NADP+ + Octadecenoate (n-C18:1)  (cytosol)
   Genes: HABNMBOG_00625 and HABNMBOG_00769
   MetaNetX MNXR100915

4. B-ketoacyl synthetase (n-C16:1)
   Acetyl-CoA + 19 H+ + 7 Malonyl CoA + 13 NADPH => 7 CO2 + 8 CoA + 6 H2O + Hexadecenoate (n-C16:1) + 13 NADP+  (cytosol)
   Genes: HABNMBOG_00625 and HABNMBOG_00769
   MetaNetX MNXR100923

Subsystem: Fatty acid synthesis